EMBL GEMs Bacteroides graminisolvens DSM 19988 JCM 15093: Purine and Pyrimidine Biosynthesis
Organism: Bacteroides graminisolvens DSM 19988 JCM 15093
23 reactions and 23 genes.
The model file names no subsystems; reactions are grouped by the subsystem or pathway that their identifiers have in BiGG, VMH, KEGG or MetaCyc, so a group may be only a fragment of its pathway.

1. Adenylosuccinate synthase (ADSS), EC 6.3.4.4
   L-Aspartate + GTP + IMP -> N6-(1,2-Dicarboxyethyl)-AMP + GDP + 2 H+ + Phosphate  (cytosol)
   Genes: WP_024997244.1

2. Adenylsuccinate lyase (ADSL1r), EC 4.3.2.2
   N6-(1,2-Dicarboxyethyl)-AMP <-> AMP + Fumarate  (cytosol)
   Genes: WP_024997139.1

3. Adenylosuccinate lyase (ADSL2r), EC 4.3.2.2
   (S)-2-[5-Amino-1-(5-phospho-D-ribosyl)imidazole-4-carboxamido]succinate <-> 5-Amino-1-(5-Phospho-D-ribosyl)imidazole-4-carboxamide + Fumarate  (cytosol)
   Genes: WP_024997139.1

4. Phosphoribosylaminoimidazolecarboxamide formyltransferase (AICART), EC 2.1.2.3
   10-Formyltetrahydrofolate + 5-Amino-1-(5-Phospho-D-ribosyl)imidazole-4-carboxamide <-> 5-Formamido-1-(5-phospho-D-ribosyl)imidazole-4-carboxamide + 5,6,7,8-Tetrahydrofolate  (cytosol)
   Genes: WP_027318168.1

5. IMP cyclohydrolase (IMPC), EC 3.5.4.10
   H2O + IMP <-> 5-Formamido-1-(5-phospho-D-ribosyl)imidazole-4-carboxamide  (cytosol)
   Genes: WP_027318168.1

6. Phosphoribosylglycinamide formyltransferase (GARFT), EC 2.1.2.2
   10-Formyltetrahydrofolate + N1-(5-Phospho-D-ribosyl)glycinamide <-> N2-Formyl-N1-(5-phospho-D-ribosyl)glycinamide + H+ + 5,6,7,8-Tetrahydrofolate  (cytosol)
   Genes: WP_024997352.1 or WP_027317682.1

7. Phosphoribosylformylglycinamidine synthase (PRFGS), EC 6.3.5.3
   ATP + N2-Formyl-N1-(5-phospho-D-ribosyl)glycinamide + L-Glutamine + H2O -> ADP + 2-(Formamido)-N1-(5-phospho-D-ribosyl)acetamidine + L-Glutamate + H+ + Phosphate  (cytosol)
   Genes: WP_027318131.1

8. Phosphoribosylaminoimidazole synthase (PRAIS), EC 6.3.3.1
   ATP + 2-(Formamido)-N1-(5-phospho-D-ribosyl)acetamidine -> ADP + 5-amino-1-(5-phospho-D-ribosyl)imidazole + 2 H+ + Phosphate  (cytosol)
   Genes: WP_024996297.1

9. Aspartate carbamoyltransferase (ASPCT), EC 2.1.3.2
   L-Aspartate + Carbamoyl phosphate -> N-Carbamoyl-L-aspartate + H+ + Phosphate  (cytosol)
   Genes: WP_024995608.1 or WP_024997340.1 or (WP_024997340.1 and WP_024997341.1)

10. Dihydroorotase (DHORTS), EC 3.5.2.3
   (S)-Dihydroorotate + H2O <-> N-Carbamoyl-L-aspartate + H+  (cytosol)
   Genes: WP_024995608.1 or WP_024996780.1

11. CTP synthase (glutamine) (CTPS2), EC 6.3.4.2
   ATP + L-Glutamine + H2O + UTP -> ADP + CTP + L-Glutamate + 2 H+ + Phosphate  (cytosol)
   Genes: WP_024995650.1

12. Dihydroorotic acid (menaquinone-8) (DHORD5)
   (S)-Dihydroorotate + Menaquinone 8 -> Menaquinol 8 + Orotate  (cytosol)
   Genes: WP_024995520.1 and WP_027318264.1

13. Orotate phosphoribosyltransferase (ORPT), EC 2.4.2.10
   Orotidine 5'-phosphate + Diphosphate <-> Orotate + 5-Phospho-alpha-D-ribose 1-diphosphate  (cytosol)
   Genes: WP_027317727.1

14. Glutamine phosphoribosyldiphosphate amidotransferase (GLUPRT), EC 2.4.2.14
   L-Glutamine + H2O + 5-Phospho-alpha-D-ribose 1-diphosphate -> L-Glutamate + Diphosphate + 5-Phospho-beta-D-ribosylamine  (cytosol)
   Genes: WP_024995610.1

15. Phosphoribosylglycinamide synthase (PRAGSr), EC 6.3.4.13
   ATP + Glycine + 5-Phospho-beta-D-ribosylamine <-> ADP + N1-(5-Phospho-D-ribosyl)glycinamide + H+ + Phosphate  (cytosol)
   Genes: WP_024995986.1

16. GAR transformylase-T (GART), EC 2.1.2.-
   ATP + Formate + N1-(5-Phospho-D-ribosyl)glycinamide -> ADP + N2-Formyl-N1-(5-phospho-D-ribosyl)glycinamide + H+ + Phosphate  (cytosol)
   Genes: WP_024997352.1

17. Dihydoorotic acid dehydrogenase  irreversible (DHORDi), EC 1.3.99.11
   (S)-Dihydroorotate + O2 -> Hydrogen peroxide + Orotate  (cytosol)
   Genes: WP_024995520.1 and WP_027318264.1

18. IMP dehydrogenase (IMPD), EC 1.1.1.205
   H2O + IMP + NAD+ -> H+ + NADH + Xanthosine 5'-phosphate  (cytosol)
   Genes: WP_027318080.1

19. GMP synthase (GMPS), EC 6.3.5.2
   ATP + Ammonium + Xanthosine 5'-phosphate -> AMP + GMP + 2 H+ + Diphosphate  (cytosol)
   Genes: WP_024995651.1 or WP_024996274.1

20. Guanylate kinase  GMPdATP (GK2), EC 2.7.4.8
   DATP + GMP <-> DADP + GDP  (cytosol)
   Genes: WP_024996820.1

21. GMP synthase (GMPS2), EC 6.3.5.2
   ATP + L-Glutamine + H2O + Xanthosine 5'-phosphate -> AMP + L-Glutamate + GMP + 2 H+ + Diphosphate  (cytosol)
   Genes: WP_024995651.1 or WP_024996274.1

22. Orotidine-5'-phosphate decarboxylase (OMPDC), EC 4.1.1.23
   H+ + Orotidine 5'-phosphate -> CO2 + UMP  (cytosol)
   Genes: WP_024996299.1

23. Phosphoribosylaminoimidazolesuccinocarboxamide synthase (PRASCSi), EC 6.3.2.6
   5-amino-1-(5-phospho-D-ribosyl)imidazole-4-carboxylate + L-Aspartate + ATP -> (S)-2-[5-Amino-1-(5-phospho-D-ribosyl)imidazole-4-carboxamido]succinate + ADP + H+ + Phosphate  (cytosol)
   Genes: WP_024996291.1